De Novo Triacylglycerol Biosynthesis TG(16:0/20:1(11Z)/14:1(9Z)) (SMP0017857, PW018732)

Organism: Homo sapiens
Category: Metabolite Pathway / Metabolic

Description
A triglyceride (TG, triacylglycerol, TAG, or triacylglyceride) is an ester derived from glycerol and three fatty acids. Triglycerides are the main constituents of body fat in humans and other animals, as well as vegetable fat. They are also present in the blood to enable the bidirectional transference of adipose fat and blood glucose from the liver, and are a major component of human skin oils. (Wikipedia) De novo biosynthesis of triglycerides is also known as the phosphatidic acid pathway, and it is mainly associated with the liver and adipose tissue. All membrane-localized enzymes are coloured dark green in the image. First, dihydroxyacetone phosphate (or glycerone phosphate) from glycolysis is used by the cytosolic enzyme glycerol-3-phosphate dehydrogenase [NAD(+)] to synthesize sn-glycerol 3-phosphate. Second, the mitochondrial outer membrane enzyme glycerol-3-phosphate acyltransferase esterifies an acyl-group to the sn-1 position of sn-glycerol 3-phosphate to form 1-acyl-sn-glycerol 3-phosphate (lysophosphatidic acid or LPA). The next three steps are localized to the endoplasmic reticulum membrane. The enzyme 1-acyl-sn-glycerol-3-phosphate acyltransferase converts LPA into phosphatidic acid (1,2-diacyl-sn-glycerol 3-phosphate) by esterifying an acyl-group to the sn-2 position of the glycerol backbone. Next, magnesium-dependent phosphatidate phosphatase catalyzes the conversion of phosphatidic acid into diacylglycerol. Last, the enzyme diacylglycerol O-acyltransferase synthesizes triacylglycerol from diacylglycerol and a fatty acyl-CoA.

Proteins
Glycerol-3-phosphate acyltransferase 1, mitochondrial (GPAM, Q9HCL2); Glycerol-3-phosphate dehydrogenase [NAD(+)], cytoplasmic (GPD1, P21695); 1-acyl-sn-glycerol-3-phosphate acyltransferase alpha (AGPAT1, Q99943); Diacylglycerol O-acyltransferase 1 (DGAT1, O75907); Phosphatidate phosphatase LPIN1 (LPIN1, Q14693)

Metabolites
Coenzyme A; DG(16:0/20:1(11Z)/0:0); Dihydroxyacetone phosphate; Glycerol 3-phosphate; Gondoyl-CoA; Hydrogen Ion; LPA(16:0/0:0); Myristoleoyl-CoA; NAD; NADH; PA(16:0/20:1(11Z)); Palmityl-CoA; Phosphate; TG(16:0/20:1(11Z)/14:1(9Z)); Water

Reactions
1. NADH + Dihydroxyacetone phosphate + Hydrogen Ion => NAD + Glycerol 3-phosphate; catalyst: Glycerol-3-phosphate dehydrogenase [NAD(+)], cytoplasmic (GPD1)
2. Palmityl-CoA + Glycerol 3-phosphate => Coenzyme A + LPA(16:0/0:0); catalyst: Glycerol-3-phosphate acyltransferase 1, mitochondrial (GPAM)
3. Gondoyl-CoA + LPA(16:0/0:0) => Coenzyme A + PA(16:0/20:1(11Z)); catalyst: 1-acyl-sn-glycerol-3-phosphate acyltransferase alpha (AGPAT1)
4. Water + PA(16:0/20:1(11Z)) => DG(16:0/20:1(11Z)/0:0) + Phosphate; catalyst: Phosphatidate phosphatase LPIN1 (LPIN1)
5. DG(16:0/20:1(11Z)/0:0) + Myristoleoyl-CoA => Coenzyme A + TG(16:0/20:1(11Z)/14:1(9Z)); catalyst: Diacylglycerol O-acyltransferase 1 (DGAT1)

Linked pathways
Glycolysis via Dihydroxyacetone phosphate

References
PMID 18238778, PMID 21873652, PMID 16214399, PMID 8944226, PMID 24549054, PMID 7772607, PMID 14702039, PMID 17974005